Biosynthesis of secondary metabolites - Pseudomonas aeruginosa UCBPP-PA14 (part 3 of 3)
KEGG pathway pau01110
Organism: Pseudomonas aeruginosa UCBPP-PA14 (Prokaryotes > Bacteria > other Gammaproteobacteria > Pseudomonas)
Projected from a reference pathway through KEGG orthologs, so not all of it need apply to this organism.

Further reactions
- CDP-diacylglycerol <=> Phosphatidylcholine. CDP-diacylglycerol + Choline <=> CMP + Phosphatidylcholine (R05794, EC 2.7.8.24). Catalysed by phosphatidylcholine synthase: pcs (PA14_14110).
- Phosphatidate <=> 1-Acyl-sn-glycerol 3-phosphate. Phosphatidate + CoA <=> 1-Acyl-sn-glycerol 3-phosphate + Acyl-CoA (R02241, EC 2.3.1.51). Catalysed by 1-acyl-sn-glycerol-3-phosphate acyltransferase: PA14_00060.
- Phosphatidylcholine <=> 1,2-Diacyl-sn-glycerol. Phosphatidylcholine + H2O <=> 1,2-Diacyl-sn-glycerol + Choline phosphate (R01312, EC 3.1.4.3). Catalysed by phospholipase C: plcN (PA14_21110), plcH (PA14_53360).
- 1,2-Diacyl-sn-glycerol <=> Phosphatidate. ATP + 1,2-Diacyl-sn-glycerol <=> ADP + Phosphatidate (R02240, EC 2.7.1.107). Catalysed by diacylglycerol kinase (ATP): dgkA (PA14_17675).
- Phosphatidylethanolamine <=> 1,2-Diacyl-sn-glycerol. Phosphatidylethanolamine + H2O <=> 1,2-Diacyl-sn-glycerol + Ethanolamine phosphate (R02052, EC 3.1.4.3). Catalysed by phospholipase C: plcN, plcH.
- ADP <=> ATP. ATP + NDP <=> ADP + Nucleoside triphosphate (R00331, EC 2.7.4.6). Catalysed by nucleoside-diphosphate kinase: ndk (PA14_14820).
- L-Glutamate 5-semialdehyde <=> L-Glutamyl 5-phosphate. L-Glutamate 5-semialdehyde + Orthophosphate + NADP+ <=> L-Glutamyl 5-phosphate + NADPH + H+ (R03313, EC 1.2.1.41). Catalysed by glutamate-5-semialdehyde dehydrogenase: proA (PA14_12010).
- N-Acetyl-L-glutamate 5-semialdehyde <=> N-Acetyl-L-glutamate 5-phosphate. N-Acetyl-L-glutamate 5-semialdehyde + Orthophosphate + NADP+ <=> N-Acetyl-L-glutamate 5-phosphate + NADPH + H+ (R03443, EC 1.2.1.38). Catalysed by N-acetyl-gamma-glutamyl-phosphate reductase: argC (PA14_08480).
- L-Ornithine <=> Putrescine. L-Ornithine <=> Putrescine + CO2 (R00670, EC 4.1.1.17). Catalysed by ornithine decarboxylase: speC (PA14_58630).
- S-Adenosylmethioninamine + Putrescine <=> Spermidine. S-Adenosylmethioninamine + Putrescine <=> 5'-Methylthioadenosine + Spermidine (R01920, EC 2.5.1.16). Catalysed by spermidine synthase: speE (PA14_42690), PA14_63120.
- sn-Glycerol 3-phosphate <=> Glycerone phosphate. sn-Glycerol 3-phosphate + NAD+ <=> Glycerone phosphate + NADH + H+ (R00842, EC 1.1.1.94). Catalysed by glycerol-3-phosphate dehydrogenase (NAD(P)+): gpsA (PA14_43640).
- sn-Glycerol 3-phosphate <=> Glycerone phosphate. sn-Glycerol 3-phosphate + NADP+ <=> Glycerone phosphate + NADPH + H+ (R00844, EC 1.1.1.94). Catalysed by glycerol-3-phosphate dehydrogenase (NAD(P)+): gpsA.
- sn-Glycerol 3-phosphate <=> Glycerone phosphate. sn-Glycerol 3-phosphate + FAD <=> Glycerone phosphate + FADH2 (R00848, EC 1.1.5.3). Catalysed by glycerol-3-phosphate dehydrogenase: glpD (PA14_17930), glpD2 (PA14_24950), PA14_45170.
- sn-Glycerol 3-phosphate <=> 1-Acyl-sn-glycerol 3-phosphate. sn-Glycerol 3-phosphate + Acyl-CoA <=> 1-Acyl-sn-glycerol 3-phosphate + CoA (R00851, EC 2.3.1.15). Catalysed by glycerol-3-phosphate O-acyltransferase: plsB (PA14_16860).
- sn-Glycerol 3-phosphate <=> 1-Acyl-sn-glycerol 3-phosphate. Acyl phosphate + sn-Glycerol 3-phosphate <=> 1-Acyl-sn-glycerol 3-phosphate + Orthophosphate (R12241, EC 2.3.1.275). Catalysed by acyl phosphate:glycerol-3-phosphate acyltransferase: PA14_07580.
- D-Ribulose 5-phosphate <=> D-Xylulose 5-phosphate (R01529, EC 5.1.3.1). Catalysed by ribulose-phosphate 3-epimerase: rpe (PA14_07910).
- 2-Polyprenyl-6-methoxyphenol <=> 2-Polyprenyl-6-methoxy-1,4-benzoquinone. 2-Polyprenyl-6-methoxyphenol + Oxygen <=> 2-Polyprenyl-6-methoxy-1,4-benzoquinone + H2O (R08773, EC 1.14.13.-). Catalysed by 2-octaprenyl-6-methoxyphenol hydroxylase: ubiH.
- 2-Polyprenyl-6-methoxy-1,4-benzoquinone <=> 2-Polyprenyl-3-methyl-6-methoxy-1,4-benzoquinone. 2-Polyprenyl-6-methoxy-1,4-benzoquinone + S-Adenosyl-L-methionine <=> 2-Polyprenyl-3-methyl-6-methoxy-1,4-benzoquinone + S-Adenosyl-L-homocysteine (R08774). Catalysed by demethylmenaquinone methyltransferase / 2-methoxy-6-polyprenyl-1,4-benzoquinol methylase: ubiE.
- 2-Polyprenyl-3-methyl-6-methoxy-1,4-benzoquinone <=> 2-Polyprenyl-3-methyl-5-hydroxy-6-methoxy-1,4-benzoquinone. 2-Polyprenyl-3-methyl-6-methoxy-1,4-benzoquinone + Reduced acceptor + Oxygen <=> 2-Polyprenyl-3-methyl-5-hydroxy-6-methoxy-1,4-benzoquinone + Acceptor + H2O (R08775, EC 1.14.13.-). Catalysed by 3-demethoxyubiquinol 3-hydroxylase: PA14_08400.
- D-Fructose 1,6-bisphosphate <=> Glycerone phosphate + D-Glyceraldehyde 3-phosphate (R01068, EC 4.1.2.13). Catalysed by fructose-bisphosphate aldolase, class II: fda (PA14_07230).
- D-Glyceraldehyde 3-phosphate <=> Glycerone phosphate (R01015, EC 5.3.1.1). Catalysed by triosephosphate isomerase (TIM): tpiA (PA14_62830).
- D-Glyceraldehyde 3-phosphate <=> 3-Phospho-D-glyceroyl phosphate. D-Glyceraldehyde 3-phosphate + Orthophosphate + NAD+ <=> 3-Phospho-D-glyceroyl phosphate + NADH + H+ (R01061, EC 1.2.1.12). Catalysed by glyceraldehyde 3-phosphate dehydrogenase (phosphorylating): gapA (PA14_22890), gapA (PA14_25250).
- D-Glyceraldehyde 3-phosphate + D-Fructose 6-phosphate <=> D-Erythrose 4-phosphate + D-Xylulose 5-phosphate. D-Fructose 6-phosphate + D-Glyceraldehyde 3-phosphate <=> D-Erythrose 4-phosphate + D-Xylulose 5-phosphate (R01067, EC 2.2.1.1). Catalysed by transketolase: tktA (PA14_07130).
- D-Glyceraldehyde 3-phosphate + Sedoheptulose 7-phosphate <=> D-Xylulose 5-phosphate + D-Ribose 5-phosphate. Sedoheptulose 7-phosphate + D-Glyceraldehyde 3-phosphate <=> D-Ribose 5-phosphate + D-Xylulose 5-phosphate (R01641, EC 2.2.1.1). Catalysed by transketolase: tktA.
- D-Ribose 5-phosphate <=> 5-Phospho-alpha-D-ribose 1-diphosphate. ATP + D-Ribose 5-phosphate <=> AMP + 5-Phospho-alpha-D-ribose 1-diphosphate (R01049, EC 2.7.6.1). Catalysed by ribose-phosphate pyrophosphokinase: prs (PA14_61770).
- D-Ribose 5-phosphate <=> D-Ribulose 5-phosphate (R01056, EC 5.3.1.6). Catalysed by ribose 5-phosphate isomerase A: rpiA (PA14_04310).
- D-Glyceraldehyde 3-phosphate + Sedoheptulose 7-phosphate <=> D-Erythrose 4-phosphate + D-Fructose 6-phosphate. Sedoheptulose 7-phosphate + D-Glyceraldehyde 3-phosphate <=> D-Erythrose 4-phosphate + D-Fructose 6-phosphate (R08575, EC 2.2.1.2). Catalysed by transaldolase: tal (PA14_27960).
- D-Fructose 6-phosphate <=> D-Fructose 1,6-bisphosphate. D-Fructose 1,6-bisphosphate + H2O <=> D-Fructose 6-phosphate + Orthophosphate (R00762, EC 3.1.3.11). Catalysed by fructose-1,6-bisphosphatase I: fbp (PA14_67490).
- L-2-Aminoadipate <=> 2-Oxoadipate. L-2-Aminoadipate + 2-Oxoglutarate <=> 2-Oxoadipate + L-Glutamate (R01939, EC 2.6.1.39). Catalysed by 2-aminoadipate transaminase: PA14_43130.
- 2-Oxoadipate <=> Glutaryl-CoA. 2-Oxoadipate + CoA + NAD+ <=> Glutaryl-CoA + CO2 + NADH + H+ (R01933, EC 1.2.1.-). Catalysed by dihydrolipoyl dehydrogenase: lpdV, lpdG, lpd3; 2-oxoglutarate dehydrogenase E2 component (dihydrolipoamide succinyltransferase): sucB.
- Glutaryl-CoA <=> Crotonoyl-CoA. Glutaryl-CoA + Electron-transferring flavoprotein <=> Crotonoyl-CoA + Reduced electron-transferring flavoprotein + CO2 (R02488, EC 1.3.8.6). Catalysed by glutaryl-CoA dehydrogenase: gcdH (PA14_05840).
- Indole <=> L-Tryptophan. L-Serine + Indole <=> L-Tryptophan + H2O (R00674, EC 4.2.1.20). Catalysed by tryptophan synthase alpha chain: trpA; tryptophan synthase beta chain: trpB.
- S-Adenosyl-L-methionine <=> S-Adenosylmethioninamine. S-Adenosyl-L-methionine + H+ <=> S-Adenosylmethioninamine + CO2 (R00178, EC 4.1.1.50). Catalysed by S-adenosylmethionine decarboxylase: speD (PA14_08390), PA14_63110.
- (2-Aminobenzoyl)acetate <=> 2-Hydroxylaminobenzoylacetate (R13729). Catalysed by 2-aminobenzoylacetate monooxygenase: pqsL (PA14_09700).
- Urea <=> Urea-1-carboxylate. ATP + Urea + HCO3- <=> ADP + Orthophosphate + Urea-1-carboxylate (R00774, EC 6.3.4.6). Catalysed by urea/guanidine carboxylase: PA14_06460.
- L-Arginine <=> L-Citrulline. L-Arginine + H2O <=> L-Citrulline + Ammonia (R00552, EC 3.5.3.6). Catalysed by arginine deiminase: arcA (PA14_68330).
- L-Arginine <=> Agmatine. L-Arginine <=> Agmatine + CO2 (R00566, EC 4.1.1.19). Catalysed by arginine decarboxylase: adi (PA14_41020); arginine decarboxylase: speA (PA14_63990).
- Agmatine <=> N-Carbamoylputrescine. Agmatine + H2O <=> N-Carbamoylputrescine + Ammonia (R01416, EC 3.5.3.12). Catalysed by agmatine deiminase: aguA (PA14_03810), PA14_48450, PA14_48490.
- Prephenate <=> 3-(4-Hydroxyphenyl)pyruvate. Prephenate + NAD+ <=> 3-(4-Hydroxyphenyl)pyruvate + CO2 + NADH + H+ (R01728, EC 1.3.1.12). Catalysed by cyclohexadieny/prephenate dehydrogenase / 3-phosphoshikimate 1-carboxyvinyltransferase: PA14_23310.
- Isocitrate <=> Oxalosuccinate. Isocitrate + NADP+ <=> Oxalosuccinate + NADPH + H+ (R01899, EC 1.1.1.42). Catalysed by isocitrate dehydrogenase: idh (PA14_30180), icd (PA14_30190).
- Oxalosuccinate <=> 2-Oxoglutarate. Oxalosuccinate <=> 2-Oxoglutarate + CO2 (R00268, EC 1.1.1.42). Catalysed by isocitrate dehydrogenase: idh, icd.
- (S)-Malate <=> Oxaloacetate. (S)-Malate + Quinone <=> Oxaloacetate + Hydroquinone (R00361, EC 1.1.5.4). Catalysed by malate dehydrogenase (quinone): mqoA (PA14_19470), mqoB (PA14_61400).
- (S)-Malate <=> Fumarate. (S)-Malate <=> Fumarate + H2O (R01082, EC 4.2.1.2). Catalysed by fumarate hydratase, class I: fumA (PA14_56300); fumarate hydratase, class II: fumC2 (PA14_53220), fumC1 (PA14_58030).
- D-Glucose 1-phosphate <=> alpha-D-Glucose 6-phosphate (R00959, EC 5.4.2.2). Catalysed by phosphomannomutase / phosphoglucomutase: algC.
- alpha-D-Glucose 6-phosphate <=> beta-D-Glucose 6-phosphate (R02739, EC 5.1.3.15, 5.3.1.9). Catalysed by glucose-6-phosphate 1-epimerase: PA14_71570; glucose-6-phosphate isomerase: pgi (PA14_62620).
- beta-D-Glucose 6-phosphate <=> D-Glucono-1,5-lactone 6-phosphate. beta-D-Glucose 6-phosphate + NADP+ <=> D-Glucono-1,5-lactone 6-phosphate + NADPH + H+ (R02736, EC 1.1.1.363, 1.1.1.49). Catalysed by glucose-6-phosphate 1-dehydrogenase: zwf (PA14_23070), zwf (PA14_71800).
- D-Glucono-1,5-lactone 6-phosphate <=> 6-Phospho-D-gluconate. D-Glucono-1,5-lactone 6-phosphate + H2O <=> 6-Phospho-D-gluconate (R02035, EC 3.1.1.31). Catalysed by 6-phosphogluconolactonase: pgl (PA14_23080); 6-phosphogluconolactonase: PA14_09550.
- beta-D-Glucose 6-phosphate <=> D-Glucono-1,5-lactone 6-phosphate. beta-D-Glucose 6-phosphate + NAD+ <=> D-Glucono-1,5-lactone 6-phosphate + NADH + H+ (R10907, EC 1.1.1.363). Catalysed by glucose-6-phosphate 1-dehydrogenase: zwf.
- alpha-D-Glucose 6-phosphate <=> beta-D-Fructose 6-phosphate (R02740, EC 5.3.1.9). Catalysed by glucose-6-phosphate isomerase: pgi.
- alpha-D-Glucose 6-phosphate <=> D-Fructose 6-phosphate (R13199, EC 5.3.1.9). Catalysed by glucose-6-phosphate isomerase: pgi.
- D-Glucose 1-phosphate <=> D-Glucose 6-phosphate (R08639, EC 5.4.2.2). Catalysed by phosphomannomutase / phosphoglucomutase: algC.
- D-Glucose 6-phosphate <=> D-Glucose. ATP + D-Glucose <=> ADP + D-Glucose 6-phosphate (R00299, EC 2.7.1.2). Catalysed by glucokinase: glk (PA14_22930).
- D-Gluconic acid <=> 6-Phospho-D-gluconate. ATP + D-Gluconic acid <=> ADP + 6-Phospho-D-gluconate (R01737, EC 2.7.1.12). Catalysed by gluconokinase: gntK (PA14_34640).
- D-Glucose <=> D-Glucono-1,5-lactone. D-Glucose + Ubiquinone <=> D-Glucono-1,5-lactone + Ubiquinol (R06620, EC 1.1.5.2). Catalysed by quinoprotein glucose dehydrogenase: gcd (PA14_34970).
- D-Glucose 6-phosphate <=> D-Fructose 6-phosphate (R00771, EC 5.3.1.9). Catalysed by glucose-6-phosphate isomerase: pgi.
- 1D-myo-Inositol 3-phosphate <=> myo-Inositol. 1D-myo-Inositol 3-phosphate + H2O <=> myo-Inositol + Orthophosphate (R01187, EC 3.1.3.25). Catalysed by myo-inositol-1(or 4)-monophosphatase: suhB (PA14_14680).
- Starch <=> D-Glucose 1-phosphate. Starch + Orthophosphate <=> Amylose + D-Glucose 1-phosphate (R02111, EC 2.4.1.1). Catalysed by glycogen phosphorylase: glgP (PA14_36840); 4-alpha-glucanotransferase: malQ (PA14_36590).
- Starch <=> Maltose + Dextrin. Starch <=> Dextrin + Maltose (R02112, EC 3.2.1.1). Catalysed by maltose alpha-D-glucosyltransferase / alpha-amylase: PA14_36730.
- Maltodextrin <=> Maltose. Maltodextrin + H2O <=> Maltose (R11262, EC 3.2.1.1). Catalysed by maltose alpha-D-glucosyltransferase / alpha-amylase: PA14_36730.
- alpha,alpha-Trehalose <=> D-Glucose. alpha,alpha-Trehalose + H2O <=> 2 D-Glucose (R00010, EC 3.2.1.28). Catalysed by alpha,alpha-trehalase: treA (PA14_33450).
- L-Homoserine <=> O-Succinyl-L-homoserine. Succinyl-CoA + L-Homoserine <=> CoA + O-Succinyl-L-homoserine (R01777, EC 2.3.1.46). Catalysed by homoserine O-acetyltransferase/O-succinyltransferase: metX (PA14_05080).
- Succinate <=> Succinyl-CoA. ATP + Succinate + CoA <=> ADP + Orthophosphate + Succinyl-CoA (R00405, EC 6.2.1.5). Catalysed by succinyl-CoA synthetase alpha subunit: sucD (PA14_43940); succinyl-CoA synthetase beta subunit: sucC (PA14_43950).
- Succinate <=> Fumarate. Quinone + Succinate <=> Hydroquinone + Fumarate (R02164, EC 1.3.5.1). Catalysed by succinate dehydrogenase flavoprotein subunit: sdhA (PA14_44030); succinate dehydrogenase iron-sulfur subunit: sdhB (PA14_44020); succinate dehydrogenase cytochrome b subunit: sdhC (PA14_44060); succinate dehydrogenase membrane anchor subunit: sdhD (PA14_44050).
- Succinate <=> Succinyl-CoA. Succinyl-CoA + Acetate <=> Acetyl-CoA + Succinate (R10343, EC 2.8.3.18). Catalysed by succinyl-CoA:acetate CoA-transferase: psecoA (PA14_71890).
- L-Threonine <=> Glycine. L-Threonine <=> Glycine + Acetaldehyde (R00751, EC 4.1.2.48). Catalysed by threonine aldolase: PA14_52610, ltaA (PA14_71440).
- L-Threonine <=> 2-Oxobutanoate. L-Threonine <=> 2-Oxobutanoate + Ammonia (R00996, EC 4.3.1.19). Catalysed by threonine dehydratase: ilvA1, ilvA2, PA14_53260.
- beta-Citronellol <=> (R)-(+)-Citronellal. beta-Citronellol + NAD+ <=> (R)-(+)-Citronellal + NADH + H+ (R10125, EC 1.1.1.-). Catalysed by citronellol/citronellal dehydrogenase: PA14_26730; citronellol/citronellal dehydrogenase: PA14_26650.
- Penicillin <=> 6-Aminopenicillanate. Penicillin + H2O <=> Carboxylate + 6-Aminopenicillanate (R02170, EC 3.5.1.11). Catalysed by penicillin G amidase: PA14_03980, PA14_40040.
- Fe-coproporphyrin III <=> Coproporphyrin III. Fe-coproporphyrin III + 2 H+ <=> Coproporphyrin III + Fe2+ (R11329, EC 4.99.1.9). Catalysed by protoporphyrin/coproporphyrin ferrochelatase: hemH.
- Aminofructose 6-phosphate <=> Iminoerythrose 4-phosphate. Aminofructose 6-phosphate + D-Ribose 5-phosphate <=> Iminoerythrose 4-phosphate + Sedoheptulose 7-phosphate (R06590, EC 2.2.1.1). Catalysed by transketolase: tktA.
- AMP <=> ADP. ATP + AMP <=> 2 ADP (R00127, EC 2.7.4.3). Catalysed by adenylate kinase: adk (PA14_16700).
- IMP <=> 1-(5'-Phosphoribosyl)-5-formamido-4-imidazolecarboxamide. IMP + H2O <=> 1-(5'-Phosphoribosyl)-5-formamido-4-imidazolecarboxamide (R01127, EC 3.5.4.10). Catalysed by phosphoribosylaminoimidazolecarboxamide formyltransferase / IMP cyclohydrolase: purH (PA14_64200).
- IMP <=> Xanthosine 5'-phosphate. IMP + NAD+ + H2O <=> Xanthosine 5'-phosphate + NADH + H+ (R01130, EC 1.1.1.205). Catalysed by IMP dehydrogenase: guaB (PA14_15310).
- Xanthosine 5'-phosphate <=> Xanthine. Xanthosine 5'-phosphate + Diphosphate <=> Xanthine + 5-Phospho-alpha-D-ribose 1-diphosphate (R02142, EC 2.4.2.22, 2.4.2.8). Catalysed by hypoxanthine phosphoribosyltransferase: hpt (PA14_61460); xanthine phosphoribosyltransferase: xpt (PA14_69940).
- Xanthosine 5'-phosphate <=> Xanthosine. Xanthosine 5'-phosphate + H2O <=> Xanthosine + Orthophosphate (R02719, EC 3.1.3.5). Catalysed by 5'/3'-nucleotidase: surE (PA14_17450).
- Xanthosine <=> Xanthine. Xanthosine + Orthophosphate <=> Xanthine + alpha-D-Ribose 1-phosphate (R02297, EC 2.4.2.1). Catalysed by purine/pyrimidine-nucleoside phosphorylase: yaiE (PA14_44140).
- L-Asparagine <=> L-Aspartate. L-Asparagine + H2O <=> L-Aspartate + Ammonia (R00485, EC 3.5.1.1, 3.5.1.38). Catalysed by L-asparaginase: ansA (PA14_35440); glutamin-(asparagin-)ase: ansB.
- Sulfate <=> Adenylyl sulfate. ATP + Sulfate <=> Diphosphate + Adenylyl sulfate (R00529, EC 2.7.7.4). Catalysed by bifunctional enzyme CysN/CysC: cysN (PA14_57710); sulfate adenylyltransferase subunit 2: cysD (PA14_57720).
- L-Asparagine <=> L-Aspartate. ATP + L-Aspartate + L-Glutamine + H2O <=> AMP + Diphosphate + L-Asparagine + L-Glutamate (R00578, EC 6.3.5.4). Catalysed by asparagine synthase (glutamine-hydrolysing): phzH (PA14_00640), asnB (PA14_19370), asnB (PA14_37560).
- N-Acetylornithine <=> L-Ornithine. N-Acetylornithine + H2O <=> Acetate + L-Ornithine (R00669, EC 3.5.1.16). Catalysed by acetylornithine deacetylase: argE (PA14_68770), PA14_71180.
- Ethanol <=> Acetaldehyde. Ethanol + NADP+ <=> Acetaldehyde + NADPH + H+ (R00746, EC 1.1.1.2). Catalysed by alcohol dehydrogenase (NADP+): PA14_35150.
- Ethanol <=> Acetaldehyde. Ethanol + NAD+ <=> Acetaldehyde + NADH + H+ (R00754, EC 1.1.1.1). Catalysed by S-(hydroxymethyl)glutathione dehydrogenase / alcohol dehydrogenase: adhC (PA14_17400); alcohol dehydrogenase, propanol-preferring: adhA (PA14_71630).
- 5-Phosphoribosylamine <=> 5-Phospho-alpha-D-ribose 1-diphosphate. 5-Phosphoribosylamine + Diphosphate + L-Glutamate <=> L-Glutamine + 5-Phospho-alpha-D-ribose 1-diphosphate + H2O (R01072, EC 2.4.2.14). Catalysed by amidophosphoribosyltransferase: purF (PA14_23920).
- L-Leucine <=> 4-Methyl-2-oxopentanoate. L-Leucine + H2O + NAD+ <=> 4-Methyl-2-oxopentanoate + Ammonia + NADH + H+ (R01088, EC 1.4.1.9). Catalysed by leucine dehydrogenase: ldh.
- L-Leucine <=> 4-Methyl-2-oxopentanoate. L-Leucine + 2-Oxoglutarate <=> 4-Methyl-2-oxopentanoate + L-Glutamate (R01090, EC 2.6.1.42). Catalysed by branched-chain amino acid aminotransferase: ilvE.
- Butanoyl-CoA <=> Crotonoyl-CoA. Butanoyl-CoA + NAD+ <=> Crotonoyl-CoA + NADH + H+ (R01171, EC 1.3.1.44). Catalysed by enoyl-[acyl-carrier protein] reductase / trans-2-enoyl-CoA reductase (NAD+): PA14_25900.
- Butanoyl-CoA <=> Crotonoyl-CoA. Butanoyl-CoA + FAD <=> FADH2 + Crotonoyl-CoA (R01175, EC 1.3.8.1, 1.3.8.7). Catalysed by butyryl-CoA dehydrogenase: acdA (PA14_31540); acyl-CoA dehydrogenase: PA14_31580, PA14_35970, PA14_44590, PA14_52900, PA14_65820, PA14_66040.
- beta-D-Glucose <=> beta-D-Glucose 6-phosphate. ATP + beta-D-Glucose <=> ADP + beta-D-Glucose 6-phosphate (R01600, EC 2.7.1.2). Catalysed by glucokinase: glk.
- Apo-[acyl-carrier protein] <=> Acyl-carrier protein. CoA + Apo-[acyl-carrier protein] <=> Adenosine 3',5'-bisphosphate + Acyl-carrier protein (R01625, EC 2.7.8.7). Catalysed by enterobactin synthetase component D / holo-[acyl-carrier protein] synthase: pcpS.
- alpha-D-Glucose <=> alpha-D-Glucose 6-phosphate. ATP + alpha-D-Glucose <=> ADP + alpha-D-Glucose 6-phosphate (R01786, EC 2.7.1.2). Catalysed by glucokinase: glk.
- (S)-3-Hydroxybutanoyl-CoA <=> Acetoacetyl-CoA. (S)-3-Hydroxybutanoyl-CoA + NAD+ <=> Acetoacetyl-CoA + NADH + H+ (R01975, EC 1.1.1.35). Catalysed by 3-hydroxyacyl-CoA dehydrogenase / enoyl-CoA hydratase / 3-hydroxybutyryl-CoA epimerase: fadB (PA14_42080); 3-hydroxyacyl-CoA dehydrogenase / enoyl-CoA hydratase / 3-hydroxybutyryl-CoA epimerase / enoyl-CoA isomerase: foaA (PA14_25080).
- N-Acetylornithine <=> N-Acetyl-L-glutamate 5-semialdehyde. N-Acetylornithine + 2-Oxoglutarate <=> N-Acetyl-L-glutamate 5-semialdehyde + L-Glutamate (R02283, EC 2.6.1.11). Catalysed by acetylornithine/N-succinyldiaminopimelate aminotransferase: argD (PA14_06920).
- Prunasin <=> Mandelonitrile. Prunasin + H2O <=> Mandelonitrile + D-Glucose (R02558, EC 3.2.1.21). Catalysed by beta-glucosidase: bglX.
- (R,R)-Butane-2,3-diol <=> (R)-Acetoin. (R,R)-Butane-2,3-diol + NAD+ <=> (R)-Acetoin + NADH + H+ (R02946, EC 1.1.1.4). Catalysed by (R,R)-butanediol dehydrogenase / meso-butanediol dehydrogenase / diacetyl reductase: adh (PA14_10230), ydjL (PA14_10900); meso-butanediol dehydrogenase / (S,S)-butanediol dehydrogenase / diacetyl reductase: PA14_10280.
- Prunasin <=> Amygdalin. Prunasin + D-Glucose <=> Amygdalin + H2O (R02985, EC 3.2.1.21). Catalysed by beta-glucosidase: bglX.
- (S)-3-Hydroxybutanoyl-CoA <=> Crotonoyl-CoA. (S)-3-Hydroxybutanoyl-CoA <=> Crotonoyl-CoA + H2O (R03026, EC 4.2.1.17). Catalysed by enoyl-CoA hydratase: fadB (PA14_17850), PA14_43440; 3-hydroxyacyl-CoA dehydrogenase / enoyl-CoA hydratase / 3-hydroxybutyryl-CoA epimerase: fadB; 3-hydroxyacyl-CoA dehydrogenase / enoyl-CoA hydratase / 3-hydroxybutyryl-CoA epimerase / enoyl-CoA isomerase: foaA.
- (S)-2-Methylbutanoyl-CoA <=> 2-Methylbut-2-enoyl-CoA. (S)-2-Methylbutanoyl-CoA + Acceptor <=> 2-Methylbut-2-enoyl-CoA + Reduced acceptor (R03172, EC 1.3.8.1, 1.3.8.7). Catalysed by butyryl-CoA dehydrogenase: acdA; acyl-CoA dehydrogenase: PA14_31580, PA14_35970, PA14_44590, PA14_52900, PA14_65820, PA14_66040.
- Links (S)-2-Methylbutanoyl-CoA and CoA. (S)-2-Methylbutanoyl-CoA + Enzyme N6-(dihydrolipoyl)lysine <=> CoA + [Dihydrolipoyllysine-residue (2-methylpropanoyl)transferase] S-(2-methylbutanoyl)dihydrolipoyllysine (R03174, EC 2.3.1.168). Catalysed by 2-oxoisovalerate dehydrogenase E2 component (dihydrolipoyl transacylase): PA14_19920, bkdB (PA14_35500).
- (S,S)-Butane-2,3-diol <=> (S)-Acetoin. (S,S)-Butane-2,3-diol + NAD+ <=> (S)-Acetoin + NADH + H+ (R03707, EC 1.1.1.76). Catalysed by meso-butanediol dehydrogenase / (S,S)-butanediol dehydrogenase / diacetyl reductase: PA14_10280.
- 5-Phosphoribosylamine <=> 5'-Phosphoribosylglycinamide. ATP + 5-Phosphoribosylamine + Glycine <=> ADP + Orthophosphate + 5'-Phosphoribosylglycinamide (R04144, EC 6.3.4.13). Catalysed by phosphoribosylamine---glycine ligase: purD (PA14_64220).
- 5'-Phosphoribosylglycinamide <=> 5'-Phosphoribosyl-N-formylglycinamide. 10-Formyltetrahydrofolate + 5'-Phosphoribosylglycinamide <=> Tetrahydrofolate + 5'-Phosphoribosyl-N-formylglycinamide (R04325, EC 2.1.2.2). Catalysed by phosphoribosylglycinamide formyltransferase 1: purN (PA14_52050).
- 5'-Phosphoribosyl-N-formylglycinamide <=> 2-(Formamido)-N1-(5'-phosphoribosyl)acetamidine. ATP + 5'-Phosphoribosyl-N-formylglycinamide + L-Glutamine + H2O <=> ADP + Orthophosphate + 2-(Formamido)-N1-(5'-phosphoribosyl)acetamidine + L-Glutamate (R04463, EC 6.3.5.3). Catalysed by phosphoribosylformylglycinamidine synthase: purL (PA14_15740).
- 2-(Formamido)-N1-(5'-phosphoribosyl)acetamidine <=> Aminoimidazole ribotide. ATP + 2-(Formamido)-N1-(5'-phosphoribosyl)acetamidine <=> ADP + Orthophosphate + Aminoimidazole ribotide (R04208, EC 6.3.3.1). Catalysed by phosphoribosylformylglycinamidine cyclo-ligase: purM (PA14_52040).
- Aminoimidazole ribotide <=> 5-Carboxyamino-1-(5-phospho-D-ribosyl)imidazole. ATP + Aminoimidazole ribotide + HCO3- <=> ADP + Orthophosphate + 5-Carboxyamino-1-(5-phospho-D-ribosyl)imidazole (R07404, EC 6.3.4.18). Catalysed by 5-(carboxyamino)imidazole ribonucleotide synthase: purK (PA14_71600).
- 5-Carboxyamino-1-(5-phospho-D-ribosyl)imidazole <=> 1-(5-Phospho-D-ribosyl)-5-amino-4-imidazolecarboxylate (R07405, EC 5.4.99.18). Catalysed by 5-(carboxyamino)imidazole ribonucleotide mutase: purE (PA14_71620).
- 1-(5-Phospho-D-ribosyl)-5-amino-4-imidazolecarboxylate <=> 1-(5'-Phosphoribosyl)-5-amino-4-(N-succinocarboxamide)-imidazole. ATP + 1-(5-Phospho-D-ribosyl)-5-amino-4-imidazolecarboxylate + L-Aspartate <=> ADP + Orthophosphate + 1-(5'-Phosphoribosyl)-5-amino-4-(N-succinocarboxamide)-imidazole (R04591, EC 6.3.2.6). Catalysed by phosphoribosylaminoimidazole-succinocarboxamide synthase: purC (PA14_51240).
- 1-(5'-Phosphoribosyl)-5-amino-4-(N-succinocarboxamide)-imidazole <=> 1-(5'-Phosphoribosyl)-5-amino-4-imidazolecarboxamide. 1-(5'-Phosphoribosyl)-5-amino-4-(N-succinocarboxamide)-imidazole <=> Fumarate + 1-(5'-Phosphoribosyl)-5-amino-4-imidazolecarboxamide (R04559, EC 4.3.2.2). Catalysed by adenylosuccinate lyase: PA14_18830, PA14_18850, purB (PA14_30110).
- 1-(5'-Phosphoribosyl)-5-amino-4-imidazolecarboxamide <=> 1-(5'-Phosphoribosyl)-5-formamido-4-imidazolecarboxamide. 10-Formyltetrahydrofolate + 1-(5'-Phosphoribosyl)-5-amino-4-imidazolecarboxamide <=> Tetrahydrofolate + 1-(5'-Phosphoribosyl)-5-formamido-4-imidazolecarboxamide (R04560, EC 2.1.2.3). Catalysed by phosphoribosylaminoimidazolecarboxamide formyltransferase / IMP cyclohydrolase: purH.
- 5'-Phosphoribosylglycinamide <=> 5'-Phosphoribosyl-N-formylglycinamide. Formate + ATP + 5'-Phosphoribosylglycinamide <=> ADP + Orthophosphate + 5'-Phosphoribosyl-N-formylglycinamide (R06974, EC 6.3.1.21). Catalysed by phosphoribosylglycinamide formyltransferase 2: purT (PA14_15890).
- (2S,3S)-3-Hydroxy-2-methylbutanoyl-CoA <=> 2-Methylacetoacetyl-CoA. (2S,3S)-3-Hydroxy-2-methylbutanoyl-CoA + NAD+ <=> 2-Methylacetoacetyl-CoA + NADH + H+ (R04203, EC 1.1.1.35). Catalysed by 3-hydroxyacyl-CoA dehydrogenase / enoyl-CoA hydratase / 3-hydroxybutyryl-CoA epimerase: fadB; 3-hydroxyacyl-CoA dehydrogenase / enoyl-CoA hydratase / 3-hydroxybutyryl-CoA epimerase / enoyl-CoA isomerase: foaA.
- (2S,3S)-3-Hydroxy-2-methylbutanoyl-CoA <=> 2-Methylbut-2-enoyl-CoA. (2S,3S)-3-Hydroxy-2-methylbutanoyl-CoA <=> 2-Methylbut-2-enoyl-CoA + H2O (R04204, EC 4.2.1.17). Catalysed by enoyl-CoA hydratase: fadB, PA14_43440; 3-hydroxyacyl-CoA dehydrogenase / enoyl-CoA hydratase / 3-hydroxybutyryl-CoA epimerase: fadB; 3-hydroxyacyl-CoA dehydrogenase / enoyl-CoA hydratase / 3-hydroxybutyryl-CoA epimerase / enoyl-CoA isomerase: foaA.
- 2-Octaprenyl-6-methoxy-1,4-benzoquinone <=> 2-Octaprenyl-3-methyl-6-methoxy-1,4-benzoquinone. 2-Octaprenyl-6-methoxy-1,4-benzoquinone + S-Adenosyl-L-methionine <=> 2-Octaprenyl-3-methyl-6-methoxy-1,4-benzoquinone + S-Adenosyl-L-homocysteine (R04990). Catalysed by demethylmenaquinone methyltransferase / 2-methoxy-6-polyprenyl-1,4-benzoquinol methylase: ubiE.
- Ethanol <=> Acetaldehyde. Ethanol + 2 Ferricytochrome c <=> 2 Ferrocytochrome c + Acetaldehyde + 2 H+ (R05198, EC 1.1.2.8). Catalysed by alcohol dehydrogenase (cytochrome c): exaA (PA14_38860).
- 2-Octaprenyl-3-methyl-5-hydroxy-6-methoxy-1,4-benzoquinone <=> Ubiquinone-8. 2-Octaprenyl-3-methyl-5-hydroxy-6-methoxy-1,4-benzoquinone + S-Adenosyl-L-methionine <=> Ubiquinone-8 + S-Adenosyl-L-homocysteine (R05614, EC 2.1.1.64). Catalysed by 2-polyprenyl-6-hydroxyphenyl methylase / 3-demethylubiquinone-9 3-methyltransferase: ubiG.
- Ethanol <=> Acetaldehyde. Ethanol + Ubiquinone <=> Acetaldehyde + Ubiquinol (R09479, EC 1.1.5.5). Catalysed by alcohol dehydrogenase (quinone), cytochrome c subunit: PA14_35270.
- meso-2,3-Butanediol <=> (S)-Acetoin. meso-2,3-Butanediol + NAD+ <=> (S)-Acetoin + NADH + H+ (R10504, EC 1.1.1.-). Catalysed by (R,R)-butanediol dehydrogenase / meso-butanediol dehydrogenase / diacetyl reductase: adh, ydjL.
- meso-2,3-Butanediol <=> (R)-Acetoin. meso-2,3-Butanediol + NAD+ <=> (R)-Acetoin + NADH + H+ (R10505, EC 1.1.1.-). Catalysed by meso-butanediol dehydrogenase / (S,S)-butanediol dehydrogenase / diacetyl reductase: PA14_10280.
- Dihydro-heme d1 <=> Heme d1. Dihydro-heme d1 + Acceptor <=> Heme d1 + Reduced acceptor (R12698). Catalysed by dihydro-heme d1 dehydrogenase: nirN (PA14_06650).
- UDP-glucose <=> D-Glucose 1-phosphate. UTP + D-Glucose 1-phosphate <=> Diphosphate + UDP-glucose (R00289, EC 2.7.7.9). Catalysed by UTP--glucose-1-phosphate uridylyltransferase: galU (PA14_38350).
- D-Fructose <=> D-Fructose 6-phosphate. ATP + D-Fructose <=> ADP + D-Fructose 6-phosphate (R00760, EC 2.7.1.4). Catalysed by fructokinase: mtlZ (PA14_34340).
- (S)-3-Methyl-2-oxopentanoic acid + Enzyme N6-(lipoyl)lysine <=> [Dihydrolipoyllysine-residue (2-methylpropanoyl)transferase] S-(2-methylbutanoyl)dihydrolipoyllysine + CO2 (R04225, EC 1.2.4.4). Catalysed by 2-oxoisovalerate dehydrogenase E1 component subunit alpha: PA14_19900, bkdA1 (PA14_35530); 2-oxoisovalerate dehydrogenase E1 component subunit beta: pdhB (PA14_19910), bkdA2 (PA14_35520).
- Enzyme N6-(dihydrolipoyl)lysine + NAD+ <=> Enzyme N6-(lipoyl)lysine + NADH + H+ (R07618, EC 1.8.1.4). Catalysed by dihydrolipoyl dehydrogenase: lpdV, lpdG, lpd3.
- (2E)-3-(4-Hydroxyphenyl)-2-isocyanoprop-2-enoate <=> Paerucumarin (R12884). Catalysed by paerucumarin biosynthesis protein PvcC: pvcC (PA14_35400); paerucumarin biosynthesis protein PvcD: pvcD (PA14_35390).

Other genes on the map
- PA14_35790: homospermidine synthase [K00808; EC 2.5.1.44]
- glpE (PA14_07690): putative thiosulfate/cyanide sulfurtransferase [K02439; EC 2.8.1.1]
- plsX (PA14_25640): fatty acid/phospholipid synthesis protein [K03621; EC 2.3.1.274]
- pvdA (PA14_33810): L-ornithine N5-oxygenase [K10531; EC 1.14.13.195, 1.14.13.196]
- aguB (PA14_03830): N-carbamoylputrescine amidohydrolase [K12251; EC 3.5.1.53]
- PA14_48470: putative N-carbamoylputrescine amidohydrolase [K12251; EC 3.5.1.53]
- pvcB (PA14_35420): pyoverdine biosynthesis protein PvcB [K22874; EC 1.14.20.9, 1.14.20.10]
- pvcA (PA14_35430): pyoverdine biosynthesis protein PvcA [K22952; EC 4.1.99.24]
- PA14_13320: Putative lipid carrier protein [K24843]

Modules complete in this genome
- Valine/isoleucine biosynthesis, pyruvate => valine / 2-oxobutanoate => isoleucine (M00019)
- Cysteine biosynthesis, serine => cysteine (M00021)
- Shikimate pathway, phosphoenolpyruvate + erythrose-4P => chorismate (M00022)
- Tryptophan biosynthesis, chorismate => tryptophan (M00023)
- Phenylalanine biosynthesis, chorismate => phenylpyruvate => phenylalanine (M00024)
- Riboflavin biosynthesis, plants and bacteria, GTP => riboflavin/FMN/FAD (M00125)
- Histidine biosynthesis, PRPP => histidine (M00026)
- Tyrosine biosynthesis, chorismate => arogenate => tyrosine (M00040)
- Ubiquinone biosynthesis, prokaryotes, chorismate (+ polyprenyl-PP) => ubiquinol (M00117)
- Pantothenate biosynthesis, valine/L-aspartate => pantothenate (M00119)
- Threonine biosynthesis, aspartate => homoserine => threonine (M00018)
- Heme biosynthesis, plants and bacteria, glutamate => heme (M00121)
- Leucine biosynthesis, 2-oxoisovalerate => 2-oxoisocaproate (M00432)
- Siroheme biosynthesis, glutamyl-tRNA => siroheme (M00846)
- dTDP-L-Rha biosynthesis, Glc-1P => dTDP-L-Rha (M00793)
- Pyocyanine biosynthesis, chorismate => pyocyanine (M00835)
- Ubiquinone biosynthesis, O2-independent, prokaryotes, chorismate (+ polyprenyl-PP) => ubiquinol (M00989)
- PQS (Pseudomonas quinolone signal) biosynthesis, anthranilate (+ octanoyl-CoA) => HHQ => PQS (M01065)
- Paerucumarin biosynthesis, tyrosine => paerucumarin (M01068)

Related pathways
- Glycolysis / Gluconeogenesis; Citrate cycle (TCA cycle); Pentose phosphate pathway; Ascorbate and aldarate metabolism; Ubiquinone and other terpenoid-quinone biosynthesis; Arginine biosynthesis; Purine metabolism; Alanine, aspartate and glutamate metabolism; Glycine, serine and threonine metabolism; Monobactam biosynthesis; Cysteine and methionine metabolism; Valine, leucine and isoleucine degradation; Valine, leucine and isoleucine biosynthesis; Lysine biosynthesis; Carbapenem biosynthesis; Histidine metabolism; Tryptophan metabolism; Phenylalanine, tyrosine and tryptophan biosynthesis; Novobiocin biosynthesis; Phenazine biosynthesis; Phosphonate and phosphinate metabolism; Cyanoamino acid metabolism; Starch and sucrose metabolism; Streptomycin biosynthesis; Polyketide sugar unit biosynthesis; Acarbose and validamycin biosynthesis; Glycerophospholipid metabolism; alpha-Linolenic acid metabolism; Glyoxylate and dicarboxylate metabolism; Butanoate metabolism; Riboflavin metabolism; Pantothenate and CoA biosynthesis; Porphyrin metabolism; Terpenoid backbone biosynthesis; Biosynthesis of various other secondary metabolites; Biosynthesis of various plant secondary metabolites; Biosynthesis of siderophore group nonribosomal peptides
